Vanee2010 - Genome-scale metabolic model of Cryptosporidium hominis (iNV213) (maureencarey/paradigm), a genome-scale metabolic model of an organism or community that the file does not name: subsystems with one or two reactions
The model file names no subsystems; reactions are grouped by the subsystem or pathway that their identifiers have in BiGG, VMH, KEGG or MetaCyc, so a group may be only a fragment of its pathway.

beta-Alanine metabolism
1. 1,3-Diaminopropane:oxygen oxidoreductase (deaminating) (R_13DAMPPOX)
   13dampp + h2o + o2 => bamppald + h2o2 + nh4  (cytoplasm)

Propanoate metabolism
1. 2 HydroxybutyrateNAD oxidoreductase (R_2HBO), EC 1.1.1.27
   2hb + nad <=> 2obut + h + nadh  (cytoplasm)
2. Acetyl-CoA synthase (propionate) (R_ACS2), EC 6.2.1.17
   atp + coa + ppa => amp + ppcoa + ppi  (cytoplasm)

Ubiquinone and other terpenoid-quinone biosynthesis
1. 2 succinyl 6 hydroxy 2 4 cyclohexadiene 1 carboxylate synthase (R_2S6HCCi), EC 2.2.1.9, 2.5.1.64, 4.1.1.71
   akg + h + ichor => 2shchc + co2 + pyr  (cytoplasm)

Glyoxylate Metabolism
1. 4HGLSD (R_4HGLSD), EC 1.2.1, 1.2.1.88
   4hglusa + h2o + nad <=> e4hglu + 2 h + nadh  (cytoplasm)

Aminosugars metabolism
1. Phosphoacetylglucosamine mutase (R_ACGAMPM), EC 5.4.2.3
   acgam6p <=> acgam1p  (cytoplasm)
2. UDP N acetylglucosamine 4 epimerase (R_UAG4E), EC 5.1.3.2, 5.1.3.7
   uacgam => uacgala  (cytoplasm)

Glycosylphosphatidylinositol (GPI)-anchor biosynthesis
1. N-acetylglucosaminylphosphatidylinositol deacetylase (R_ACGPID), EC 3.5.1.89
   acgpail_hs + h2o => ac + gpail_hs  (cytoplasm)

Lipids
1. Acyl-CoA dehydrogenase (hexadecanoyl-CoA) (R_ACOAD7)
   nad + pmtcoa => h + hdd2coa + nadh  (cytoplasm)
2. B-ketoacyl synthetase (n-C14:0) (R_KAS2), EC 2.3.1.41
   accoa + 17 h + 6 malcoa + 12 nadph => 6 co2 + 7 coa + 5 h2o + 12 nadp + ttdca  (cytoplasm)

Pyruvate Met
1. Acylphosphatase (2) (R_ACYP_2), EC 3.6.1.7
   actp + h2o => ac + h + pi  (cytoplasm)

Nucleotide Metabolism
1. Adenylate kinase (Inorganic triphosphate) (R_ADK2), EC 2.7.4.3
   amp + pppi <=> adp + ppi  (cytoplasm)

Methionine and cysteine metabolism
1. R_AHC
   ahcys + h2o <=> adn + hcys-L  (cytoplasm)
2. R_MCLOR
   mercplac + nad <=> h + mercppyr + nadh  (cytoplasm)

Folate Metabolism
1. Alkaline phosphatase  Dihydroneopterin (R_AKP1), EC 3.1.3.1
   ahdt + 3 h2o => dhnpt + 2 h + 3 pi  (cytoplasm)
2. Folate reductase (R_FOLR2), EC 1.5.1.3
   fol + nadph => dhf + nadp  (cytoplasm)

Coenzymes and prosthetic groups
1. 1 4 dihydroxy 2 naphthoate octaprenyltransferase (R_DHNAOT7)
   dhna + hepdp + nad => 2dmmq7 + co2 + nadh + ppi  (cytoplasm)
2. S adenosylmethione2 demthylmenaquinone methyltransferase  menaquinone 7 (R_AMMQT7)
   2dmmq7 + amet + nadph => ahcys + mql7 + nadp  (cytoplasm)

Cysteine Metabolism
1. Alanyl aminopeptidase (cys-gly) (R_AMPTASECG), EC 3.4.11.1, 3.4.11.2, 3.4.11.23
   cgly + h2o => cys-L + gly  (cytoplasm)
2. Sulfite reductase (NADPH2) (R_SULR), EC 1.8.1.2
   3 h2o + h2s + 3 nadp <=> 5 h + 3 nadph + so3  (cytoplasm)

Transport, Lysosomal
1. V-type ATPase, H+ transporting, lysosomal (R_ATPasel), EC 3.6.3.14
   atp [cytoplasm] + h2o [cytoplasm] + 3 h [cytoplasm] => adp [cytoplasm] + 4 h [lysosome] + pi [cytoplasm]

Biotin metabolism
1. Biotin acetyl CoA carboxylase ligase (R_BACCL), EC 6.2.1.11, 6.3.4.10, 6.3.4.11
   atp + btn + h => btamp + ppi  (cytoplasm)

Sulfite metabolism
1. Cyanide sulfurtransferase (R_CYANST), EC 2.8.1.1
   cyan + tsul => h + so3 + tcynt  (cytoplasm)

Respiratory chain
1. CYOO HP (R_CYOO_HP)
   4 focytcc553 [cytoplasm] + 5.98 h [cytoplasm] + o2 [cytoplasm] => 4 ficytcc553 [cytoplasm] + 1.99 h2o [cytoplasm] + 2 h [extracellular] + 0.005 o2s [cytoplasm]

Pyrimidine metabolism
1. DCMP deaminase (R_DCMPDA), EC 3.5.4.12
   dcmp + h2o + h <=> dump + nh4  (cytoplasm)

Selenoamino acid metabolism
1. DNA (cytosine-5-)-methyltransferase, nucleus (R_DNAMTSEn)
   dna + seasmet => dna5mtc + h + seahcys  (nucleus)
2. Se-Adenosylselenohomocysteine hydrolase (R_SEAHCYSHYD), EC 3.3.1.1
   h2o + seahcys => adn + selhcys  (cytoplasm)

Glycoprotein Metabolism
1. Dolichol kinase (R_DOLK), EC 2.7.1.108
   ctp + dolichol => cdp + dolp + h  (cytoplasm)
2. Dolichyl phosphate D mannosyltransferase (R_DOLPMTcer)
   dolp [cytoplasm] + gdpmann [cytoplasm] => dolmanp [endoplasmic reticulum] + gdp [cytoplasm]

Fatty Acid Metabolism
1. Fatty acid  CoA ligase  tetradecenoate (R_FACOAL141), EC 6.2.1.3
   atp + coa + ttdcea <=> amp + ppi + tdecoa  (cytoplasm)

Fatty acid biosynthesis
1. Fatty acid  CoA ligase  octadecynoate (R_FACOAL182)
   atp + coa + ocdcya <=> amp + ocdycacoa + ppi  (cytoplasm)

Fatty acid oxidation
1. Fatty-acid--CoA ligase (R_FACOAL226)
   atp + coa + crvnc <=> amp + c226coa + ppi  (cytoplasm)

Glyoxylate and dicarboxylate metabolism
1. D-Fructose 1-phosphate D-glyceraldehyde-3-phosphate-lyase (R_FBA4), EC 4.1.2.19
   xu1p-D <=> dhap + gcald  (cytoplasm)

Galactose metabolism
1. D-Tagatose 1-phosphate D-glyceraldehyde-3-phosphate-lyase (R_FBA5)
   tag1p-D <=> dhap + glyald  (cytoplasm)

Cholesterol metabolism
1. Farnesyltranstransferase (R_FRTT), EC 2.5.1.29
   frdp + ipdp => ggdp + ppi  (cytoplasm)
2. Cytochrome P450 lanosterol 14 alpha demethylase  NADP (R_LNS14DM)
   2 h + lanost + 3 nadph + 3 o2 => 44mctr + for + 4 h2o + 3 nadp  (cytoplasm)

Teichoic acid biosynthesis
1. Glycerol-3-phosphate cytidylyltransferase (R_G3PCT), EC 2.7.7.39
   ctp + glyc3p + h => cdpglyc + ppi  (cytoplasm)
2. Trans-hexaprenyltranstransferase (R_HEXTT), EC 2.5.1.-
   hexdp + ipdp => hepdp + ppi  (cytoplasm)

Central Metabolism
1. G6PDH3 (R_G6PDH3)
   f420-2 + g6p => 6pgl + f420-2h2  (cytoplasm)
2. Ribulose-bisphosphate carboxylase (R_RBPC), EC 4.1.1.39
   co2 + h2o + rb15bp => 2 3pg + 2 h  (cytoplasm)

O-Glycan biosynthesis
1. GalNAc transferase, Golgi apparatus (R_GALNTg)
   Ser/Thr + udpacgal => Tn_antigen + h + udp  (Golgi)

Terpenoid backbone biosynthesis
1. Geranylgeranyltranstransferase (R_GGTT), EC 2.5.1.81
   ggdp + ipdp => pendp + ppi  (cytoplasm)
2. Trans pentaprenyltranstransferase (R_PPTT), EC 2.5.1.-
   ipdp + pendp => hexdp + ppi  (cytoplasm)

Glycine, serine, alanine, and threonine metabolism
1. R_GHMT2
   ser-L + thf => gly + h2o + mlthf  (cytoplasm)

Glycine and Serine Metabolism
1. Phosphoserine phosphatase (L-serine) (R_PSP_L), EC 3.1.3.3
   h2o + pser-L => pi + ser-L  (cytoplasm)
2. Glycine hydroxymethyltransferase, reversible (R_GHMT2r), EC 2.1.2.1
   ser-L + thf <=> gly + h2o + mlthf  (cytoplasm)

Glutamate metabolism
1. Glutamine synthetase (R_GLNS), EC 6.3.1.2
   atp + glu-L + nh4 => adp + gln-L + h + pi  (cytoplasm)
2. UDP N acetylglucosamine diphosphorylase (R_UDPACGLP), EC 2.7.7.23
   acgam1p + h + utp <=> ppi + udpacgal  (cytoplasm)

GlycolysisGluconeogenesis
1. Glucokinase (R_GLUK), EC 2.7.1.2
   atp + glc-D => adp + g6p-B + h  (cytoplasm)

Glutathione metabolism
1. R_GTHP
   2 gthrd + h2o2 <=> gthox + 2 h2o  (cytoplasm)

Nitrogen metabolism
1. Carboxylic acid dissociation (R_H2CO3D)
   co2 + h2o <=> h2co3  (cytoplasm)

Amino Acid Metabolism
1. Homocitrate synthase (R_HCITS)
   accoa + akg + h2o => coa + h + hcit  (cytoplasm)
2. PUTA3 (R_PUTA3), EC 1.2.1.88, 1.5.1.12
   glu5sa + h2o + nad => glu-L + 2 h + nadh  (cytoplasm)

Butanoate metabolism
1. HCO3 equilibration reaction (R_HCO3E), EC 4.2.1.1
   co2 + h2o <=> h + hco3  (cytoplasm)

Aminosugar metabolism
1. Hexokinase (D-glucosamine:ATP) (R_HEX10), EC 2.7.1.1, 2.7.1.8
   atp + gam => adp + gam6p + h  (cytoplasm)

Histidine metabolism
1. HISTASE (R_HISTASE), EC 1.4.3.22, 1.4.3.6
   h2o + hista + o2 => h2o2 + im4act + nh4  (cytoplasm)
2. N-Methylhistamine:oxygen oxidoreductase (deaminating) (R_MHISOR)
   h2o + mhista + o2 => 3mldz + h2o2 + nh4  (cytoplasm)

Fatty acid elongation
1. B-ketoacyl synthetase (palmitate, n-C16:0) (R_KAS8), EC 2.3.1.41, 2.3.1.85
   accoa + 20 h + 7 malcoa + 14 nadph => 7 co2 + 8 coa + 6 h2o + hdca + 14 nadp  (cytoplasm)

TCA cycle
1. MDH4 (R_MDH4), EC 1.1.99.16
   mal-L + mqn6 => mql6 + oaa  (cytoplasm)
2. Pyruvate dehydrogenase (dihydrolipoamide dehydrogenase) reversible (R_PDHcr), EC 1.8.1, 1.8.1.4
   dhlam + nad <=> h + lpam + nadh  (cytoplasm)

Vitamins & Cofactor Biosynthesis
1. MDHi2 (R_MDHi2), EC 1.1.1.299, 1.1.1.37
   h + nadh + oaa => mal-L + nad  (cytoplasm)

Polyprenyl Metabolism
1. 2C-methyl-D-erythritol 2,4 cyclodiphosphate dehydratase (R_MECDPDH)
   2mecdp + h => h2mb4p + h2o  (cytoplasm)

Oxidoreduction of electron transfer metabolites
1. NADH dehydrogenase (ubiquinone-8 & 3.5 protons) (R_NADH6), EC 1.6.5.3
   4.5 h [cytoplasm] + nadh [cytoplasm] + q8 [cytoplasm] => 3.5 h [extracellular] + nad [cytoplasm] + q8h2 [cytoplasm]

Purine metabolism
1. Nucleoside diphosphate kinase  ATPIDP (R_NDPK9), EC 2.7.4.6
   atp + idp <=> adp + itp  (cytoplasm)

Alkaloid biosynthesis II
1. N-Methylputrescine:oxygen oxidoreductase (deaminating) (R_NMPTRCOX), EC 1.4.3.21, 1.4.3.6
   nmptrc + o2 => 1mpyr + h2o2 + nh4  (cytoplasm)

NAD Metabolism
1. 5'-nucleotidase (R_NT5C), EC 3.1.3.-, 3.1.3.5
   h2o + nicrnt => nicrns + pi  (cytoplasm)
2. NAD(P) transhydrogenase (R_THD1m), EC 1.6.1.2, 1.6.1.5
   h [cytoplasm] + nadh [mitochondria] + nadp [mitochondria] <=> h [mitochondria] + nad [mitochondria] + nadph [mitochondria]

Valine, leucine, and isoleucine metabolism
1. R_OIVD1
   4mop + coa + nad <=> co2 + ivcoa + nadh  (cytoplasm)

Valine, leucine and isoleucine degradation
1. 2-oxoisovalerate dehydrogenase (acylating; 3-methyl-2-oxobutanoate) (R_OIVD2), EC 1.2.1.25
   3mob + coa + nad => co2 + ibcoa + nadh  (cytoplasm)
2. 2-oxoisovalerate dehydrogenase (acylating; 3-methyl-2-oxopentanoate) (R_OIVD3), EC 1.2.1, 1.2.1.25
   3mop + coa + nad => 2mbcoa + co2 + nadh  (cytoplasm)

Glycolysis
1. PDH2 (R_PDH2)
   coa + fmn + h + pyr => accoa + co2 + fmnh2  (cytoplasm)

Phenylalanine metabolism
1. Phenethylamine oxidase (R_PEAMNO), EC 1.4.3.21, 1.4.3.22, 1.4.3.4
   h2o + o2 + peamn => h2o2 + nh4 + pacald  (cytoplasm)

Redox Metabolism
1. Peroxidase (multiple substrates) (R_PRDX), EC 1.11.1.21, 1.11.1.6, 1.11.1.7
   h2o2 + meoh => fald + 2 h2o  (cytoplasm)

Amino acids and related molecules
1. Phosphoserine phosphatase  D serine (R_PSP_D), EC 3.1.3.3
   h2o + pser-D => pi + ser-D  (cytoplasm)

Pyridoxine Metabolism
1. Pyridoxal oxidase (R_PYDXO), EC 1.4.3.5
   2 h2o + nh4 + 0.5 o2 + pydx <=> 2 h2o2 + pydam  (cytoplasm)

Proline Metabolism
1. D1 pyrroline 5 carboxylate dehydrogenase  mitochondrial (R_PYR5CDm), EC 1.5.1.12
   glu5sa + h2o + nadp => glu-L + 2 h + nadph  (mitochondria)

N-Glycan Degradation
1. SIAASE (R_SIAASE)
   2 h2o + s2l2n2m2mn => 2 acnam + l2n2m2mn  (cytoplasm)

Sterol Metabolism
1. Squalene synthase (R_SQLS), EC 2.5.1.21
   2 frdp + h + nadph => nadp + 2 ppi + sql  (cytoplasm)

Nucleotide interconversion
1. TMDSf (R_TMDSf), EC 2.1.1.45
   dump + fmnh2 + mlthf => dtmp + fmn + thf  (cytoplasm)

Pentose and glucuronate interconversions
1. R_UDPGDr
   h2o + 2 nad + udpg <=> 3 h + 2 nadh + udpglcur  (cytoplasm)